Histidine metabolism in Bacteroides sp. 43_108
Subsystem of 1896974.0 (lanl/friendlyNets), a genome-scale metabolic model of Bacteroides sp. 43_108. It holds 10 reactions and 9 genes.
The model file names no subsystems; reactions are grouped by the subsystem or pathway that their identifiers have in BiGG, VMH, KEGG or MetaCyc, so a group may be only a fragment of its pathway.

reaction | equation | compartment | EC | gene rule | PMID
rxn02320_c0: 5-Amino-2-oxopentanoate:2-oxoglutarate aminotransferase | 2-Oxoglutarate + L-histidinol-phosphate ⇌ imidazole acetol-phosphate + L-Glutamate | cytosol | 2.6.1.9 | OKZ19977.1 | -
rxn00789_c0: 1-(5-phospho-D-ribosyl)-ATP:diphosphate phospho-alpha-D-ribosyl-transferase | ATP + PRPP → Phosphoribosyl-ATP + PPi + H+ | cytosol | 2.4.2.17 | OKZ19968.1 | -
rxn02834_c0: Phosphoribosyl-ATP pyrophosphohydrolase | H2O + Phosphoribosyl-ATP → PPi + 2 H+ + Phosphoribosyl-AMP | cytosol | 3.6.1.31 | OKZ17071.1 | -
rxn02835_c0: 1-(5-phospho-D-ribosyl)-AMP 1,6-hydrolase | Phosphoribosyl-AMP + H2O ⇌ phosphoribosylformiminoaicar-phosphate | cytosol | 3.5.4.19 | OKZ17071.1 | -
rxn03175_c0: N-(5'-Phospho-D-ribosylformimino)-5-amino-1- (5''-phospho-D-ribosyl)-4-imidazolecarboxamide ketol-isomerase | H+ + phosphoribosylformiminoaicar-phosphate ⇌ phosphoribulosylformimino-AICAR-phosphate | cytosol | 5.3.1.16 | OKZ17073.1 | -
rxn03135_c0: Imidazole-glycerol-3-phosphate synthase | L-Glutamine + phosphoribulosylformimino-AICAR-phosphate → D-erythro-imidazol-glycerol-phosphate + L-Glutamate + 2 H+ + AICAR | cytosol | 2.4.2.-, 4.1.3.-, 4.3.2.10 | OKZ17074.1 or OKZ17072.1 | -
rxn02473_c0: D-erythro-1-(Imidazol-4-yl)glycerol 3-phosphate hydro-lyase | D-erythro-imidazol-glycerol-phosphate → H2O + imidazole acetol-phosphate | cytosol | 4.2.1.19 | OKZ19970.1 | -
rxn02160_c0: L-Histidinol-phosphate phosphohydrolase | H2O + L-histidinol-phosphate → L-Histidinol + Phosphate | cytosol | 3.1.3.15 | OKZ11328.1 or OKZ19970.1 | -
rxn02159_c0: L-Histidinol:NAD+ oxidoreductase | NAD + L-Histidinol ⇌ L-Histidinal + NADH + H+ | cytosol | 1.1.1.23 | OKZ19969.1 | -
rxn00863_c0: L-Histidinal:NAD+ oxidoreductase | H2O + NAD + L-Histidinal → L-Histidine + NADH + 2 H+ | cytosol | 1.1.1.23 | OKZ19969.1 | -

Genes: OKZ19977.1, OKZ19968.1, OKZ11328.1, OKZ19970.1, OKZ19969.1, OKZ17071.1, OKZ17073.1, OKZ17074.1, OKZ17072.1